AGORA2 Shigella flexneri 2a str 301: Transport, periplasmatic (part 3 of 6)
Organism: Shigella flexneri 2a str 301
1053 reactions.

reaction | equation | compartment | EC | gene rule | PMID
CRVSM23tex: cerivastatin-M23 diffusion extracellular to periplasm | cerivastatin-M23 [extracellular space] <-> cerivastatin-M23 [periplasm] | several | - | - | -
CTBTtex: crotonobetaine diffusion extracellular to periplasm | crotonobetaine [extracellular space] <-> crotonobetaine [periplasm] | several | - | - | -
CTBTtpp: Crotonobetaine transport, periplasmatic | crotonobetaine [cytosol] -> crotonobetaine [periplasm] | several | - | - | -
CU2tex: Cu2+ diffusion extracellular to periplasm | Cu2+ [extracellular space] <-> Cu2+ [periplasm] | several | - | - | -
Cuabcpp: Copper transport via ABC system, periplasmatic | ATP [cytosol] + Cu2+ [periplasm] + H2O [cytosol] -> ADP [cytosol] + Cu2+ [cytosol] + H+ [cytosol] + phosphate [cytosol] | several | - | - | -
Cut1pp: Copper export via ATPase, periplasmatic | ATP [cytosol] + Cu2+ [cytosol] + H2O [cytosol] -> ADP [cytosol] + Cu2+ [periplasm] + H+ [cytosol] + phosphate [cytosol] | several | - | - | -
CVM1GLUCtex: cerivastatin-M1-glucuronide diffusion extracellular to periplasm | cerivastatin-M1-glucuronide [extracellular space] <-> cerivastatin-M1-glucuronide [periplasm] | several | - | - | -
CVM1GLUCt2pp: Glucuronate transport in via proton symport cerivastatin-M1-glucuronide, periplasmatic | cerivastatin-M1-glucuronide [periplasm] + H+ [periplasm] -> cerivastatin-M1-glucuronide [cytosol] + H+ [cytosol] | several | - | - | -
CVM23GLUCtex: cerivastatin-M23-glucuronide diffusion extracellular to periplasm | cerivastatin-M23-glucuronide [extracellular space] <-> cerivastatin-M23-glucuronide [periplasm] | several | - | - | -
CVM23GLUCt2pp: Glucuronate transport in via proton symport cerivastatin-M23-glucuronide, periplasmatic | cerivastatin-M23-glucuronide [periplasm] + H+ [periplasm] -> cerivastatin-M23-glucuronide [cytosol] + H+ [cytosol] | several | - | - | -
CYTDtex: Cytidine diffusion extracellular to periplasm | Cytidine [extracellular space] <-> Cytidine [periplasm] | several | - | - | -
CYTDt2pp: cytidine transport in via proton symport, periplasmatic | Cytidine [periplasm] + H+ [periplasm] -> Cytidine [cytosol] + H+ [cytosol] | several | - | - | -
CYTDt4pp: Cytidine Transport in via Sodium Symport, periplasmatic | Cytidine [periplasm] + Sodium [periplasm] -> Cytidine [cytosol] + Sodium [cytosol] | several | - | - | -
CZPtex: Clonazepam diffusion extracellular to periplasm | Clonazepam [extracellular space] <-> Clonazepam [periplasm] | several | - | - | -
DAA_GLCtex: Deaminated Amiodarone Glucuronide (M14) diffusion extracellular to periplasm | Deaminated Amiodarone Glucuronide (M14) [extracellular space] <-> Deaminated Amiodarone Glucuronide (M14) [periplasm] | several | - | - | -
DAA_GLCt2pp: Glucuronate transport in via proton symport Deaminated Amiodarone Glucuronide (M14), periplasmatic | Deaminated Amiodarone Glucuronide (M14) [periplasm] + H+ [periplasm] -> Deaminated Amiodarone Glucuronide (M14) [cytosol] + H+ [cytosol] | several | - | - | -
DAAtepp: beta-glucuronidase reaction product export Deaminated Amiodarone (M5), periplasmatic | Deaminated Amiodarone (M5) [cytosol] -> Deaminated Amiodarone (M5) [periplasm] | several | - | - | -
DAAtex: Deaminated Amiodarone (M5) diffusion extracellular to periplasm | Deaminated Amiodarone (M5) [extracellular space] <-> Deaminated Amiodarone (M5) [periplasm] | several | - | - | -
DAD_2tex: 2-deoxyadenosine diffusion extracellular to periplasm | 2-deoxyadenosine [extracellular space] <-> 2-deoxyadenosine [periplasm] | several | - | - | -
DADNt2rpp: deoxyadenosine transport in via proton symport reversible, periplasmatic | 2-deoxyadenosine [periplasm] + H+ [periplasm] <-> 2-deoxyadenosine [cytosol] + H+ [cytosol] | several | - | - | -
DCF_GLCtex: Diclofenac Acyl Glucuronide diffusion extracellular to periplasm | Diclofenac Acyl Glucuronide [extracellular space] <-> Diclofenac Acyl Glucuronide [periplasm] | several | - | - | -
DCF_GLCt2pp: Glucuronate transport in via proton symport Diclofenac Acyl Glucuronide, periplasmatic | Diclofenac Acyl Glucuronide [periplasm] + H+ [periplasm] -> Diclofenac Acyl Glucuronide [cytosol] + H+ [cytosol] | several | - | - | -
DCFtepp: beta-glucuronidase reaction product export Diclofenac, periplasmatic | Diclofenac [cytosol] -> Diclofenac [periplasm] | several | - | - | -
DCFtex: Diclofenac diffusion extracellular to periplasm | Diclofenac [extracellular space] <-> Diclofenac [periplasm] | several | - | - | -
DCYTtex: Deoxycytidine diffusion extracellular to periplasm | Deoxycytidine [extracellular space] <-> Deoxycytidine [periplasm] | several | - | - | -
DCYTt2rpp: deoxycytidine transport in via proton symport reversible, periplasmatic | Deoxycytidine [periplasm] + H+ [periplasm] <-> Deoxycytidine [cytosol] + H+ [cytosol] | several | - | - | -
DDEA_GLCtex: Di-N-Desethylamiodarone Glucuronide Conjugate (DDEA_Glc)  diffusion extracellular to periplasm | Di-N-Desethylamiodarone Glucuronide Conjugate (DDEA_Glc) [extracellular space] <-> Di-N-Desethylamiodarone Glucuronide Conjugate (DDEA_Glc) [periplasm] | several | - | - | -
DDEA_GLCt2pp: Glucuronate transport in via proton symport Di-N-Desethylamiodarone Glucuronide Conjugate (DDEA_Glc), periplasmatic | Di-N-Desethylamiodarone Glucuronide Conjugate (DDEA_Glc) [periplasm] + H+ [periplasm] -> Di-N-Desethylamiodarone Glucuronide Conjugate (DDEA_Glc) [cytosol] + H+ [cytosol] | several | - | - | -
DDEAtepp: beta-glucuronidase reaction product export Di-N-Desethylamiodarone (DDEA), periplasmatic | Di-N-Desethylamiodarone (DDEA) [cytosol] -> Di-N-Desethylamiodarone (DDEA) [periplasm] | several | - | - | -
DDEAtex: Di-N-Desethylamiodarone (DDEA)  diffusion extracellular to periplasm | Di-N-Desethylamiodarone (DDEA) [extracellular space] <-> Di-N-Desethylamiodarone (DDEA) [periplasm] | several | - | - | -
DES_ASTZL_GLCtex: Desmethylastemozole Glucuronide diffusion extracellular to periplasm | Desmethylastemozole Glucuronide [extracellular space] <-> Desmethylastemozole Glucuronide [periplasm] | several | - | - | -
DES_ASTZL_GLCt2pp: Glucuronate transport in via proton symport Desmethylastemozole Glucuronide, periplasmatic | Desmethylastemozole Glucuronide [periplasm] + H+ [periplasm] -> Desmethylastemozole Glucuronide [cytosol] + H+ [cytosol] | several | - | - | -
DES_ASTZLtepp: beta-glucuronidase reaction product export Desmethylastemizole, periplasmatic | Desmethylastemizole [cytosol] -> Desmethylastemizole [periplasm] | several | - | - | -
DES_ASTZLtex: Desmethylastemizole diffusion extracellular to periplasm | Desmethylastemizole [extracellular space] <-> Desmethylastemizole [periplasm] | several | - | - | -
DFDCYTDtex: Gemcitabine diffusion extracellular to periplasm | Gemcitabine [extracellular space] <-> Gemcitabine [periplasm] | several | - | - | -
DFDCYTDDepp: Cytidine Deaminase (Gemcitabine), periplasmatic | Gemcitabine + H2O + H+ -> 2,2-Difluorodeoxyuridine + Ammonium | periplasm | - | - | -
DFDURItex: 2,2-Difluorodeoxyuridine diffusion extracellular to periplasm | 2,2-Difluorodeoxyuridine [extracellular space] <-> 2,2-Difluorodeoxyuridine [periplasm] | several | - | - | -
DGSNtex: Deoxyguanosine diffusion extracellular to periplasm | Deoxyguanosine [extracellular space] <-> Deoxyguanosine [periplasm] | several | - | - | -
DGSNt2pp: deoxyguanosine transport in via proton symport, periplasmatic | Deoxyguanosine [periplasm] + H+ [periplasm] -> Deoxyguanosine [cytosol] + H+ [cytosol] | several | - | - | -
DH5FURAtex: 5,6-Dihydro-5-fluorouracil diffusion extracellular to periplasm | 5,6-Dihydro-5-fluorouracil [extracellular space] <-> 5,6-Dihydro-5-fluorouracil [periplasm] | several | - | - | -
DH5FURAtpp: 5,6-Dihydro 5-Fluoro Uracil Transport via Faciliated Diffusion, periplasmatic | 5,6-Dihydro-5-fluorouracil [periplasm] <-> 5,6-Dihydro-5-fluorouracil [cytosol] | several | - | - | -
DHPPPNtex: 3-(2,3-Dihydroxyphenyl)propanoate diffusion extracellular to periplasm | 3-(2,3-Dihydroxyphenyl)propanoate [extracellular space] <-> 3-(2,3-Dihydroxyphenyl)propanoate [periplasm] | several | - | - | -
DHPPPNt2rpp: 3-(2,3-Dihydroxyphenyl)propanoate transport in via proton symport reversible, periplasmatic | 3-(2,3-Dihydroxyphenyl)propanoate [periplasm] + H+ [periplasm] <-> 3-(2,3-Dihydroxyphenyl)propanoate [cytosol] + H+ [cytosol] | several | - | - | -
DIGOXIN_GLCtex: Digoxin 16-Glucuronide diffusion extracellular to periplasm | Digoxin 16-Glucuronide [extracellular space] <-> Digoxin 16-Glucuronide [periplasm] | several | - | - | -
DIGOXIN_GLCt2pp: Glucuronate transport in via proton symport Digoxin 16-Glucuronide, periplasmatic | Digoxin 16-Glucuronide [periplasm] + H+ [periplasm] -> Digoxin 16-Glucuronide [cytosol] + H+ [cytosol] | several | - | - | -
DIGOXINtepp: beta-glucuronidase reaction product export Digoxin, periplasmatic | Digoxin [cytosol] -> Digoxin [periplasm] | several | - | - | -
DIGOXINtex: Digoxin diffusion extracellular to periplasm | Digoxin [extracellular space] <-> Digoxin [periplasm] | several | - | - | -
DINtex: Deoxyinosine diffusion extracellular to periplasm | Deoxyinosine [extracellular space] <-> Deoxyinosine [periplasm] | several | - | - | -
DINSt2pp: deoxyinosine transport in via proton symport, periplasmatic | Deoxyinosine [periplasm] + H+ [periplasm] -> Deoxyinosine [cytosol] + H+ [cytosol] | several | - | - | -
DLB_GLCtex: Deleobuvir Glucuronide diffusion extracellular to periplasm | Deleobuvir Glucuronide [extracellular space] <-> Deleobuvir Glucuronide [periplasm] | several | - | - | -
DLB_GLCt2pp: Glucuronate transport in via proton symport Deleobuvir Glucuronide, periplasmatic | Deleobuvir Glucuronide [periplasm] + H+ [periplasm] -> Deleobuvir Glucuronide [cytosol] + H+ [cytosol] | several | - | - | -
DLBtepp: beta-glucuronidase reaction product export Deleobuvir, periplasmatic | Deleobuvir [cytosol] -> Deleobuvir [periplasm] | several | - | - | -
DLBtex: Deleobuvir diffusion extracellular to periplasm | Deleobuvir [extracellular space] <-> Deleobuvir [periplasm] | several | - | - | -
DMSOtex: Dimethyl sulfoxide diffusion extracellular to periplasm | Dimethyl sulfoxide [extracellular space] <-> Dimethyl sulfoxide [periplasm] | several | - | - | -
DMStex: Dimethyl sulfide diffusion extracellular to periplasm | Dimethyl sulfide [extracellular space] <-> Dimethyl sulfide [periplasm] | several | - | - | -
DNPZ_5DEStepp: beta-glucuronidase reaction product export 5-O-Desmethyl Donepezil, periplasmatic | 5-O-Desmethyl Donepezil [cytosol] -> 5-O-Desmethyl Donepezil [periplasm] | several | - | - | -
DNPZ_5DEStex: 5-O-Desmethyl Donepezil diffusion extracellular to periplasm | 5-O-Desmethyl Donepezil [extracellular space] <-> 5-O-Desmethyl Donepezil [periplasm] | several | - | - | -
DNPZ_6DEStepp: beta-glucuronidase reaction product export 6-O-Desmethyldonepezil, periplasmatic | 6-O-Desmethyldonepezil [cytosol] -> 6-O-Desmethyldonepezil [periplasm] | several | - | - | -
DNPZ_6DEStex: 6-O-Desmethyldonepezil diffusion extracellular to periplasm | 6-O-Desmethyldonepezil [extracellular space] <-> 6-O-Desmethyldonepezil [periplasm] | several | - | - | -
DNPZ_M11tex: Donepezil Metabolite M11 diffusion extracellular to periplasm | Donepezil Metabolite M11 [extracellular space] <-> Donepezil Metabolite M11 [periplasm] | several | - | - | -
DNPZ_M11t2pp: Glucuronate transport in via proton symport Donepezil Metabolite M11, periplasmatic | Donepezil Metabolite M11 [periplasm] + H+ [periplasm] -> Donepezil Metabolite M11 [cytosol] + H+ [cytosol] | several | - | - | -
DNPZ_M12tex: Donepezil Metabolite M12 diffusion extracellular to periplasm | Donepezil Metabolite M12 [extracellular space] <-> Donepezil Metabolite M12 [periplasm] | several | - | - | -
DNPZ_M12t2pp: Glucuronate transport in via proton symport Donepezil Metabolite M12, periplasmatic | Donepezil Metabolite M12 [periplasm] + H+ [periplasm] -> Donepezil Metabolite M12 [cytosol] + H+ [cytosol] | several | - | - | -
DNPZ_M13tex: Donepezil Metabolite M13 diffusion extracellular to periplasm | Donepezil Metabolite M13 [extracellular space] <-> Donepezil Metabolite M13 [periplasm] | several | - | - | -
DNPZ_M13t2pp: Glucuronate transport in via proton symport Donepezil Metabolite M13, periplasmatic | Donepezil Metabolite M13 [periplasm] + H+ [periplasm] -> Donepezil Metabolite M13 [cytosol] + H+ [cytosol] | several | - | - | -
DNPZ_M14tex: Donepezil Metabolite M14 diffusion extracellular to periplasm | Donepezil Metabolite M14 [extracellular space] <-> Donepezil Metabolite M14 [periplasm] | several | - | - | -
DNPZ_M14t2pp: Glucuronate transport in via proton symport Donepezil Metabolite M14, periplasmatic | Donepezil Metabolite M14 [periplasm] + H+ [periplasm] -> Donepezil Metabolite M14 [cytosol] + H+ [cytosol] | several | - | - | -
DNPZ_M9tepp: beta-glucuronidase reaction product export Donepezil Metabolite M9, periplasmatic | Donepezil Metabolite M9 [cytosol] -> Donepezil Metabolite M9 [periplasm] | several | - | - | -
DNPZ_M9tex: Donepezil Metabolite M9 diffusion extracellular to periplasm | Donepezil Metabolite M9 [extracellular space] <-> Donepezil Metabolite M9 [periplasm] | several | - | - | -
DOH_ETR_GLCtex: Etravarine Dihydroxylated Glucuronide diffusion extracellular to periplasm | Etravarine Dihydroxylated Glucuronide [extracellular space] <-> Etravarine Dihydroxylated Glucuronide [periplasm] | several | - | - | -
DOH_ETR_GLCt2pp: Glucuronate transport in via proton symport Etravarine Dihydroxylated Glucuronide, periplasmatic | Etravarine Dihydroxylated Glucuronide [periplasm] + H+ [periplasm] -> Etravarine Dihydroxylated Glucuronide [cytosol] + H+ [cytosol] | several | - | - | -
DOH_ETRtepp: beta-glucuronidase reaction product export Etravarine Dihydroxylated (M4  M5  M6), periplasmatic | Etravarine Dihydroxylated (M4, M5, M6) [cytosol] -> Etravarine Dihydroxylated (M4, M5, M6) [periplasm] | several | - | - | -
DOH_ETRtex: Etravarine Dihydroxylated (M4, M5, M6) diffusion extracellular to periplasm | Etravarine Dihydroxylated (M4, M5, M6) [extracellular space] <-> Etravarine Dihydroxylated (M4, M5, M6) [periplasm] | several | - | - | -
DOH_VCZ_GLCtex: Dihydroxyvoriconazole Glucuronide diffusion extracellular to periplasm | Dihydroxyvoriconazole Glucuronide [extracellular space] <-> Dihydroxyvoriconazole Glucuronide [periplasm] | several | - | - | -
DOH_VCZ_GLCt2pp: Glucuronate transport in via proton symport Dihydroxyvoriconazole Glucuronide, periplasmatic | Dihydroxyvoriconazole Glucuronide [periplasm] + H+ [periplasm] -> Dihydroxyvoriconazole Glucuronide [cytosol] + H+ [cytosol] | several | - | - | -
DOH_VCZtepp: beta-glucuronidase reaction product export Dihydroxyvoriconazole, periplasmatic | Dihydroxyvoriconazole [cytosol] -> Dihydroxyvoriconazole [periplasm] | several | - | - | -
DOH_VCZtex: Dihydroxyvoriconazole diffusion extracellular to periplasm | Dihydroxyvoriconazole [extracellular space] <-> Dihydroxyvoriconazole [periplasm] | several | - | - | -
DRIBtex: 2-deoxy-D-ribose diffusion extracellular to periplasm | 2-deoxy-D-ribose [extracellular space] <-> 2-deoxy-D-ribose [periplasm] | several | - | - | -
DRIBabcpp: Deoxyribose transport via ABC system, periplasmatic | ATP [cytosol] + 2-deoxy-D-ribose [periplasm] + H2O [cytosol] -> ADP [cytosol] + 2-deoxy-D-ribose [cytosol] + H+ [cytosol] + phosphate [cytosol] | several | - | - | -
DURItex: Deoxyuridine diffusion extracellular to periplasm | Deoxyuridine [extracellular space] <-> Deoxyuridine [periplasm] | several | - | - | -
DURIt2pp: deoxyuridine transport in via proton symport, periplasmatic | Deoxyuridine [periplasm] + H+ [periplasm] -> Deoxyuridine [cytosol] + H+ [cytosol] | several | - | - | -
DXO_GLCtex: Dextrorphan O-Glucuronide diffusion extracellular to periplasm | Dextrorphan O-Glucuronide [extracellular space] <-> Dextrorphan O-Glucuronide [periplasm] | several | - | - | -
DXO_GLCt2pp: Glucuronate transport in via proton symport Dextrorphan O-Glucuronide, periplasmatic | Dextrorphan O-Glucuronide [periplasm] + H+ [periplasm] -> Dextrorphan O-Glucuronide [cytosol] + H+ [cytosol] | several | - | - | -
DXOtepp: beta-glucuronidase reaction product export Dextrorphan, periplasmatic | Dextrorphan [cytosol] -> Dextrorphan [periplasm] | several | - | - | -
DXOtex: Dextrorphan diffusion extracellular to periplasm | Dextrorphan [extracellular space] <-> Dextrorphan [periplasm] | several | - | - | -
EFV_GLCtex: Efavirenz Glucuronide diffusion extracellular to periplasm | Efavirenz Glucuronide [extracellular space] <-> Efavirenz Glucuronide [periplasm] | several | - | - | -
EFV_GLCt2pp: Glucuronate transport in via proton symport Efavirenz Glucuronide, periplasmatic | Efavirenz Glucuronide [periplasm] + H+ [periplasm] -> Efavirenz Glucuronide [cytosol] + H+ [cytosol] | several | - | - | -
EFVtepp: beta-glucuronidase reaction product export Efavirenz, periplasmatic | Efavirenz [cytosol] -> Efavirenz [periplasm] | several | - | - | -
EFVtex: Efavirenz diffusion extracellular to periplasm | Efavirenz [extracellular space] <-> Efavirenz [periplasm] | several | - | - | -
ELTR_GLCtex: Eltrombopag Glucuronide (M2) diffusion extracellular to periplasm | Eltrombopag Glucuronide (M2) [extracellular space] <-> Eltrombopag Glucuronide (M2) [periplasm] | several | - | - | -
ELTR_GLCt2pp: Glucuronate transport in via proton symport Eltrombopag Glucuronide (M2), periplasmatic | Eltrombopag Glucuronide (M2) [periplasm] + H+ [periplasm] -> Eltrombopag Glucuronide (M2) [cytosol] + H+ [cytosol] | several | - | - | -
ELTR_M3tex: Eltrombopag M3 (Glucuronide Conjugate) diffusion extracellular to periplasm | Eltrombopag M3 (Glucuronide Conjugate) [extracellular space] <-> Eltrombopag M3 (Glucuronide Conjugate) [periplasm] | several | - | - | -
ELTR_M3t2pp: Glucuronate transport in via proton symport Eltrombopag M3 (Glucuronide Conjugate), periplasmatic | Eltrombopag M3 (Glucuronide Conjugate) [periplasm] + H+ [periplasm] -> Eltrombopag M3 (Glucuronide Conjugate) [cytosol] + H+ [cytosol] | several | - | - | -
ELTR_M4tex: Eltrombopag M4 (Glucuronide Conjugate) diffusion extracellular to periplasm | Eltrombopag M4 (Glucuronide Conjugate) [extracellular space] <-> Eltrombopag M4 (Glucuronide Conjugate) [periplasm] | several | - | - | -
ELTR_M4t2pp: Glucuronate transport in via proton symport Eltrombopag M4 (Glucuronide Conjugate), periplasmatic | Eltrombopag M4 (Glucuronide Conjugate) [periplasm] + H+ [periplasm] -> Eltrombopag M4 (Glucuronide Conjugate) [cytosol] + H+ [cytosol] | several | - | - | -
ELTRtepp: beta-glucuronidase reaction product export Eltrombopag, periplasmatic | Eltrombopag [cytosol] -> Eltrombopag [periplasm] | several | - | - | -
ELTRtex: Eltrombopag diffusion extracellular to periplasm | Eltrombopag [extracellular space] <-> Eltrombopag [periplasm] | several | - | - | -
ESTRADIOLGLCtex: 17beta-estradiol 3-glucosiduronic acid diffusion extracellular to periplasm | 17beta-estradiol 3-glucosiduronic acid [extracellular space] <-> 17beta-estradiol 3-glucosiduronic acid [periplasm] | several | - | - | -
ESTRADIOLGLCt2ipp: Glucuronate transport in via proton symport estradiol-17-glucuronide, periplasmatic | 17beta-estradiol 3-glucosiduronic acid [periplasm] + H+ [periplasm] -> 17beta-estradiol 3-glucosiduronic acid [cytosol] + H+ [cytosol] | several | - | - | -
ESTRADIOLtepp: beta-glucuronidase reaction product export estradiol, periplasmatic | Estradiol c [cytosol] -> Estradiol c [periplasm] | several | - | - | -
ESTRADIOLtex: estradiol diffusion extracellular to periplasm | Estradiol c [extracellular space] <-> Estradiol c [periplasm] | several | - | - | -
ESTRIOLGLCtex: 16-Glucuronide-estriol diffusion extracellular to periplasm | 16-Glucuronide-estriol [extracellular space] <-> 16-Glucuronide-estriol [periplasm] | several | - | - | -
ESTRIOLGLCt2pp: Glucuronate transport in via proton symport estriol-16-glucuronide, periplasmatic | 16-Glucuronide-estriol [periplasm] + H+ [periplasm] -> 16-Glucuronide-estriol [cytosol] + H+ [cytosol] | several | - | - | -
ESTRIOLtepp: beta-glucuronidase reaction product export estriol, periplasmatic | Estriol c [cytosol] -> Estriol c [periplasm] | several | - | - | -
ESTRIOLtex: estriol diffusion extracellular to periplasm | Estriol c [extracellular space] <-> Estriol c [periplasm] | several | - | - | -
ESTRONEGLCtex: estrone 3-glucosiduronic acid diffusion extracellular to periplasm | estrone 3-glucosiduronic acid [extracellular space] <-> estrone 3-glucosiduronic acid [periplasm] | several | - | - | -
ESTRONEGLCt2pp: Glucuronate transport in via proton symport Estrone-3-glucuronide, periplasmatic | estrone 3-glucosiduronic acid [periplasm] + H+ [periplasm] -> estrone 3-glucosiduronic acid [cytosol] + H+ [cytosol] | several | - | - | -
ESTRONEtex: estrone diffusion extracellular to periplasm | Estrone cytosol [extracellular space] <-> Estrone cytosol [periplasm] | several | - | - | -
ESTRONEtpp: beta-glucuronidase reaction product export estrone, periplasmatic | Estrone cytosol [cytosol] -> Estrone cytosol [periplasm] | several | - | - | -
ETHSO3tex: ethanesulfonate diffusion extracellular to periplasm | ethanesulfonate [extracellular space] <-> ethanesulfonate [periplasm] | several | - | - | -
ETHSO3abcpp: ethanesulfonate transport via ABC system, periplasmatic | ATP [cytosol] + ethanesulfonate [periplasm] + H2O [cytosol] -> ADP [cytosol] + ethanesulfonate [cytosol] + H+ [cytosol] + phosphate [cytosol] | several | - | - | -
ETOHtex: ethanol diffusion extracellular to periplasm | Ethanol [extracellular space] <-> Ethanol [periplasm] | several | - | - | -
ETOHt2rpp: ethanol reversible transport via proton symport, periplasmatic | Ethanol [periplasm] + H+ [periplasm] <-> Ethanol [cytosol] + H+ [cytosol] | several | - | - | -
EZTMB_GLCtex: Ezetimibe Glucuronide diffusion extracellular to periplasm | Ezetimibe Glucuronide [extracellular space] <-> Ezetimibe Glucuronide [periplasm] | several | - | - | -
EZTMB_GLCt2pp: Glucuronate transport in via proton symport Ezetimibe Glucuronide, periplasmatic | Ezetimibe Glucuronide [periplasm] + H+ [periplasm] -> Ezetimibe Glucuronide [cytosol] + H+ [cytosol] | several | - | - | -
EZTMBtepp: beta-glucuronidase reaction product export Ezetimibe, periplasmatic | Ezetimibe [cytosol] -> Ezetimibe [periplasm] | several | - | - | -
EZTMBtex: Ezetimibe diffusion extracellular to periplasm | Ezetimibe [extracellular space] <-> Ezetimibe [periplasm] | several | - | - | -
FE2tex: Fe2+ diffusion extracellular to periplasm | Fe2+ [extracellular space] <-> Fe2+ [periplasm] | several | - | - | -
FE2abcpp: iron (II) transport via ABC system, periplasmatic | ATP [cytosol] + Fe2+ [periplasm] + H2O [cytosol] -> ADP [cytosol] + Fe2+ [cytosol] + H+ [cytosol] + phosphate [cytosol] | several | - | - | -
FE3tex: Fe3+ diffusion extracellular to periplasm | Fe3+ [extracellular space] <-> Fe3+ [periplasm] | several | - | - | -
FE3abcpp: iron (III) transport via ABC system, periplasmatic | ATP [cytosol] + Fe3+ [periplasm] + H2O [cytosol] -> ADP [cytosol] + Fe3+ [cytosol] + H+ [cytosol] + phosphate [cytosol] | several | 3.6.3.30 | - | -
FE3t4pp: iron III transport, periplasmatic | Fe3+ [periplasm] -> Fe3+ [cytosol] | several | - | - | -
FECRMtex: Ferrichrome diffusion extracellular to periplasm | Ferrichrome [extracellular space] <-> Ferrichrome [periplasm] | several | - | - | -
FECRMabcpp: Ferrichrome transport via ABC module, periplasmatic | ATP [cytosol] + Ferrichrome [periplasm] + H2O [cytosol] -> ADP [cytosol] + Ferrichrome [cytosol] + H+ [cytosol] + phosphate [cytosol] | several | 3.6.3.34 | - | -
FORtex: Formate diffusion extracellular to periplasm | Formate [extracellular space] <-> Formate [periplasm] | several | - | - | -
FORt2rpp: formate transport in via proton symport, periplasmatic | Formate [periplasm] + H+ [periplasm] <-> Formate [cytosol] + H+ [cytosol] | several | - | - | -
FRUtex: D-Fructose diffusion extracellular to periplasm | D-Fructose [extracellular space] <-> D-Fructose [periplasm] | several | - | - | -
FRUptspp: D-fructose transport via PEP:Pyr PTS, periplasmatic | D-Fructose [periplasm] + Phosphoenolpyruvate [cytosol] -> D-Fructose 1-phosphate [cytosol] + Pyruvate [cytosol] | several | - | - | -
FUC1P_Ltex: L-Fucose 1-phosphate diffusion extracellular to periplasm | L-Fucose 1-phosphate [extracellular space] <-> L-Fucose 1-phosphate [periplasm] | several | - | - | -
F1PPtpp: Fucose 1-phosphate transport via phosphate antiport, periplasmatic | L-Fucose 1-phosphate [periplasm] + 2 phosphate [cytosol] <-> L-Fucose 1-phosphate [cytosol] + 2 phosphate [periplasm] | several | - | - | -
FUMtex: Fumarate diffusion extracellular to periplasm | Fumarate [extracellular space] <-> Fumarate [periplasm] | several | - | - | -
FUMt2_2pp: Fumarate transport via proton symport (2 H), periplasmatic | Fumarate [periplasm] + 2 H+ [periplasm] -> Fumarate [cytosol] + 2 H+ [cytosol] | several | - | - | -
FUMtpp: Fumarate transport via diffusion, periplasmatic | Fumarate [cytosol] <-> Fumarate [periplasm] | several | - | - | -
FVSGLUCtex: fluvstatin-glucuronide diffusion extracellular to periplasm | fluvstatin-glucuronide [extracellular space] <-> fluvstatin-glucuronide [periplasm] | several | - | - | -
FVSGLUCt2pp: Glucuronate transport in via proton symport fluvstatin-glucuronide, periplasmatic | fluvstatin-glucuronide [periplasm] + H+ [periplasm] -> fluvstatin-glucuronide [cytosol] + H+ [cytosol] | several | - | - | -
FVSTETGLUtex: des-isopropyl-dihydro-fluvastatin-tetranor-glucuronide diffusion extracellular to periplasm | des-isopropyl-dihydro-fluvastatin-tetranor-glucuronide [extracellular space] <-> des-isopropyl-dihydro-fluvastatin-tetranor-glucuronide [periplasm] | several | - | - | -
FVSTETGLUt2pp: Glucuronate transport in via proton symport des-isopropyl-dihydro-fluvastatin-tetranor-glucuronide, periplasmatic | des-isopropyl-dihydro-fluvastatin-tetranor-glucuronide [periplasm] + H+ [periplasm] -> des-isopropyl-dihydro-fluvastatin-tetranor-glucuronide [cytosol] + H+ [cytosol] | several | - | - | -
FVSTETtepp: beta-glucuronidase reaction product export des-isopropyl-dihydro-fluvastatin-tetranor, periplasmatic | des-isopropyl-dihydro-fluvastatin-tetranor [cytosol] -> des-isopropyl-dihydro-fluvastatin-tetranor [periplasm] | several | - | - | -
FVSTETtex: des-isopropyl-dihydro-fluvastatin-tetranor diffusion extracellular to periplasm | des-isopropyl-dihydro-fluvastatin-tetranor [extracellular space] <-> des-isopropyl-dihydro-fluvastatin-tetranor [periplasm] | several | - | - | -
FVStepp: beta-glucuronidase reaction product export fluvastatin, periplasmatic | fluvastatin [cytosol] -> fluvastatin [periplasm] | several | - | - | -
FVStex: fluvastatin diffusion extracellular to periplasm | fluvastatin [extracellular space] <-> fluvastatin [periplasm] | several | - | - | -
G6Ptex: D-Glucose 6-phosphate diffusion extracellular to periplasm | D-Glucose 6-phosphate [extracellular space] <-> D-Glucose 6-phosphate [periplasm] | several | - | - | -
G6Pt6_2pp: Glucose-6-phosphate transport via phosphate antiport, periplasmatic | D-Glucose 6-phosphate [periplasm] + 2 phosphate [cytosol] -> D-Glucose 6-phosphate [cytosol] + 2 phosphate [periplasm] | several | - | - | -
GALCTN_Dtex: D-Galactonate diffusion extracellular to periplasm | D-Galactonate [extracellular space] <-> D-Galactonate [periplasm] | several | - | - | -
GALCTNt2rpp: D-galactonate transport via proton symport, reversible, periplasmatic | D-Galactonate [periplasm] + H+ [periplasm] <-> D-Galactonate [cytosol] + H+ [cytosol] | several | - | - | -
GALCT_Dtex: D-Galactarate diffusion extracellular to periplasm | D-Galactarate [extracellular space] <-> D-Galactarate [periplasm] | several | - | - | -
GALACtpp: galactarate transport in via proton symport, periplasmatic | D-Galactarate [periplasm] + H+ [periplasm] <-> D-Galactarate [cytosol] + H+ [cytosol] | several | - | - | -
GALTtex: galactitol diffusion extracellular to periplasm | galactitol [extracellular space] <-> galactitol [periplasm] | several | - | - | -
GALTptspp: Galactitol transport via PEP:Pyr PTS, periplasmatic | galactitol [periplasm] + Phosphoenolpyruvate [cytosol] -> Galactitol 1-phosphate [cytosol] + Pyruvate [cytosol] | several | - | - | -
GALURt2rpp: galacturonate transport in via proton symport, periplasmatic | D-Galacturonate [cytosol] + H+ [cytosol] <-> D-Galacturonate [periplasm] + H+ [periplasm] | several | - | - | -
GALURtex: D-Galacturonate diffusion extracellular to periplasm | D-Galacturonate [extracellular space] <-> D-Galacturonate [periplasm] | several | - | - | -
GALtex: D-Galactose diffusion extracellular to periplasm | D-Galactose [extracellular space] <-> D-Galactose [periplasm] | several | - | - | -
GALabcpp: D-galactose transport via ABC system, periplasmatic | ATP [cytosol] + D-Galactose [periplasm] + H2O [cytosol] -> ADP [cytosol] + D-Galactose [cytosol] + H+ [cytosol] + phosphate [cytosol] | several | 3.6.3.17 | - | -
GALt1rpp: Galactose Transport (Uniport), periplasmatic | D-Galactose [periplasm] <-> D-Galactose [cytosol] | several | - | - | -
GALt2_2ipp: D-Galactose Transport via Proton Symport, periplasmatic | D-Galactose [periplasm] + 2 H+ [periplasm] -> D-Galactose [cytosol] + 2 H+ [cytosol] | several | - | - | -
GAMtex: D-Glucosamine diffusion extracellular to periplasm | D-Glucosamine [extracellular space] <-> D-Glucosamine [periplasm] | several | - | - | -
GAMptspp: D-glucosamine transport via PEP:Pyr PTS, periplasmatic | D-Glucosamine [periplasm] + Phosphoenolpyruvate [cytosol] -> D-Glucosamine 6-phosphate [cytosol] + Pyruvate [cytosol] | several | - | - | -
GBBTNtpp: gamma-butyrobetaine transport, periplasmatic | gamma-butyrobetaine [cytosol] -> gamma-butyrobetaine [periplasm] | several | - | - | -
GLC3MEACPtex: glucuronide-conjugate of 3-methoxy-acetaminophen diffusion extracellular to periplasm | glucuronide-conjugate of 3-methoxy-acetaminophen [extracellular space] <-> glucuronide-conjugate of 3-methoxy-acetaminophen [periplasm] | several | - | - | -
GLC3MEACPt2pp: Glucuronate transport in via proton symport glucuronide-conjugate of 3-methoxy-acetaminophen, periplasmatic | glucuronide-conjugate of 3-methoxy-acetaminophen [periplasm] + H+ [periplasm] -> glucuronide-conjugate of 3-methoxy-acetaminophen [cytosol] + H+ [cytosol] | several | - | - | -
GLCNtex: D-gluconate diffusion extracellular to periplasm | D-gluconate [extracellular space] <-> D-gluconate [periplasm] | several | - | - | -
GLCNt2rpp: D-gluconate transport via proton symport, reversible, periplasmatic | D-gluconate [periplasm] + H+ [periplasm] <-> D-gluconate [cytosol] + H+ [cytosol] | several | - | - | -
GLCRtex: D-glucarate(2-) diffusion extracellular to periplasm | D-glucarate(2-) [extracellular space] <-> D-glucarate(2-) [periplasm] | several | - | - | -
GLCRt2pp: glucarate transport in via proton symport, periplasmatic | D-glucarate(2-) [periplasm] + H+ [periplasm] <-> D-glucarate(2-) [cytosol] + H+ [cytosol] | several | - | - | -
GLCURtex: D-glucuronate diffusion extracellular to periplasm | D-glucuronate [extracellular space] <-> D-glucuronate [periplasm] | several | - | - | -
GLCURt2rpp: glucuronate transport in via proton symport, periplasmatic | D-glucuronate [periplasm] + H+ [periplasm] <-> D-glucuronate [cytosol] + H+ [cytosol] | several | - | - | -
GLC_Dtex: D-glucose diffusion extracellular to periplasm | D-glucose [extracellular space] <-> D-glucose [periplasm] | several | - | - | -
GLCabcpp: D-glucose transport via ABC system, periplasmatic | ATP [cytosol] + D-glucose [periplasm] + H2O [cytosol] -> ADP [cytosol] + D-glucose [cytosol] + H+ [cytosol] + phosphate [cytosol] | several | 3.6.3.17 | - | -
GLCptspp: D-glucose transport via PEP:Pyr PTS, periplasmatic | D-glucose [periplasm] + Phosphoenolpyruvate [cytosol] -> D-Glucose 6-phosphate [cytosol] + Pyruvate [cytosol] | several | - | - | -
GLN_Ltex: L-glutamine diffusion extracellular to periplasm | L-glutamine [extracellular space] <-> L-glutamine [periplasm] | several | - | - | -
GLNabcpp: L-glutamine transport via ABC system, periplasmatic | ATP [cytosol] + L-glutamine [periplasm] + H2O [cytosol] -> ADP [cytosol] + L-glutamine [cytosol] + H+ [cytosol] + phosphate [cytosol] | several | 3.6.3.21 | - | -
GLTMN_GLCtex: Galantamine Glucuronide diffusion extracellular to periplasm | Galantamine Glucuronide [extracellular space] <-> Galantamine Glucuronide [periplasm] | several | - | - | -
GLTMN_GLCt2pp: Glucuronate transport in via proton symport Galantamine Glucuronide, periplasmatic | Galantamine Glucuronide [periplasm] + H+ [periplasm] -> Galantamine Glucuronide [cytosol] + H+ [cytosol] | several | - | - | -
GLTMNtepp: beta-glucuronidase reaction product export Galantamine, periplasmatic | Galantamine [cytosol] -> Galantamine [periplasm] | several | - | - | -
GLTMNtex: Galantamine diffusion extracellular to periplasm | Galantamine [extracellular space] <-> Galantamine [periplasm] | several | - | - | -
GLU_Ltex: L-glutamate diffusion extracellular to periplasm | L-glutamate [extracellular space] <-> L-glutamate [periplasm] | several | - | - | -
GLUabcpp: L-glutamate transport via ABC system, periplasmatic | ATP [cytosol] + L-glutamate [periplasm] + H2O [cytosol] -> ADP [cytosol] + L-glutamate [cytosol] + H+ [cytosol] + phosphate [cytosol] | several | 3.6.3.21 | - | -
GLUt2pp: L-glutamate transport in via proton symport, periplasmatic | L-glutamate [periplasm] + H+ [periplasm] -> L-glutamate [cytosol] + H+ [cytosol] | several | - | - | -
r1144pp: Major Facilitator (Mfs) Tcdb:2.A.18.6.3, periplasmatic | L-glutamate [periplasm] + Sodium [periplasm] -> L-glutamate [cytosol] + Sodium [cytosol] | several | - | - | -
GLYASNtex: Glycyl-L-asparagine diffusion extracellular to periplasm | Glycyl-L-asparagine [extracellular space] <-> Glycyl-L-asparagine [periplasm] | several | - | - | -
GLYASNabcpp: Glycyl-L-asparagine transport via ABC system, periplasmatic | ATP [cytosol] + Glycyl-L-asparagine [periplasm] + H2O [cytosol] -> ADP [cytosol] + Glycyl-L-asparagine [cytosol] + H+ [cytosol] + phosphate [cytosol] | several | - | - | -